Benzoate degradation in Desulfurivibrio alkaliphilus (strain DSM 19089 / UNIQEM U267 / AHT2)
Subsystem of Path2Models BMID000000141199, a genome-scale metabolic model of Desulfurivibrio alkaliphilus (strain DSM 19089 / UNIQEM U267 / AHT2). It holds 2 reactions and 2 genes.
The model assigns no subsystems; reactions are grouped by the KEGG pathway of their KEGG reaction, so a group may be only a fragment of its pathway. Arrows are two-way because the pipeline did not curate directions.

1. acetaldehyde:NAD+ oxidoreductase (CoA-acetylating) (MNXR353_i), EC 1.2.1.10
   H(+) + NADH(2-) + acetyl-CoA(4-) <=> CoA + acetaldehyde + NAD(+)  (intracellular)
   Genes: MetaCyc_GHTX_568_MONOMER

2. R03966 (MNXR59574_i), EC 5.3.2.-, 5.3.2.6
   (3E)-2-oxohex-3-enedioate <=> (3E)-2-oxohex-3-enedioate  (intracellular)
   Genes: DaAHT2_2448

Genes: DaAHT2_2448, MetaCyc_GHTX_568_MONOMER